0349f526-7816-4a7d-9967-1f75dd9ff00a (blhansen/GEM_method_review): Tetrahydrobiopterin
Organism: an organism or community that the file does not name
3 reactions and 2 genes.
The model file names no subsystems; reactions are grouped by the subsystem or pathway that their identifiers have in BiGG, VMH, KEGG or MetaCyc, so a group may be only a fragment of its pathway.

1. Tetrahydrobiopterin-4a-carbinolamine dehydratase
   4a-hydroxytetrahydrobiopterin → 6,7-dihydrobiopterin + H2O  (cytoplasm)
   Genes: HGNC:8646

2. 6,7-dihydropteridine reductase, EC 1.5.1.34
   6,7-dihydrobiopterin + H+ + NADH(2-) → NAD(1-) + 5,6,7,8-tetrahydrobiopterin  (cytoplasm)
   Genes: HGNC:9752

3. 6,7-dihydropteridine reduction
   5-methyltetrahydrofolate(2-) + 6,7-dihydrobiopterin → H+ + (6R)-5,10-methylenetetrahydrofolate(2-) + 5,6,7,8-tetrahydrobiopterin  (cytoplasm)